Rhizobium leguminosarum 3841 bacteroid (CarolinSchulte/bacteroid-metabolism): Oxidative phosphorylation
Organism: Rhizobium leguminosarum
5 reactions and 36 genes.

- ADP [cytosol_0] + Phosphate [cytosol_0] + 4 H+ [extracellular_0] -> H2O [cytosol_0] + ATP [cytosol_0] + 3 H+ [cytosol_0]. F-ATPase (EC 3.6.3.14), encoded by RL_RS04835 and RL_RS22745 and RL_RS04845 and RL_RS04840 and RL_RS04825 and RL_RS22730 and RL_RS22735 and RL_RS22740 and RL_RS04830 and RL_RS22720. All genes identified as essential/ insertions causing growth defects on minimal media according to Wheatley et al. 2017; all proteins except for RL_RS04825, RL_RS04830 and RL_RS04835 identified in bacteroid proteome
- NADH [cytosol_0] + 4.5 H+ [cytosol_0] + Ubiquinone-8 [cytosol_0] -> NAD [cytosol_0] + 3.5 H+ [extracellular_0] + Ubiquinol-8 [cytosol_0]. NADH dehydrogenase (ubiquinone-8 & 3.5 protons) (EC 1.6.5.3), encoded by RL_RS08915 and RL_RS08845 and RL_RS08905 and RL_RS08885 and RL_RS08850 and RL_RS08875 and RL_RS08865 and RL_RS08840 and RL_RS08895 and RL_RS08890 and RL_RS08870 and RL_RS08880 and RL_RS08855 and RL_RS08900 and RL_RS08910. All genes identified as essential/ insertions causing growth defects on minimal media according to Wheatley et al. 2017; NuoC, NuoE and NuoG identified in bacteroid proteome
- FADH2 + Ubiquinone-8 -> FAD + Ubiquinol-8 in the cytosol_0. FADH2-dependent ubiquinone reduction, encoded by RL_RS08840 and RL_RS08845 and RL_RS08850 and RL_RS08855 and RL_RS08865 and RL_RS08870 and RL_RS08875 and RL_RS08880 and RL_RS08885 and RL_RS08890 and RL_RS08895 and RL_RS08900 and RL_RS08905 and RL_RS08910 and RL_RS08915.
- O2 + 4 H+ + 4 Cytochrome c2+ <-> 2 H2O + 4 Cytochrome c3+ in the cytosol_0. Ferrocytochrome-c:oxygen oxidoreductase (EC 1.9.3.1), encoded by ((RL_RS28405 and RL_RS28410 and RL_RS28415) or (RL_RS25960 and RL_RS25965 and RL_RS25970)) and RL_RS28400 and RL_RS25975. All proteins increased in abundance in bacteroid proteome or genes strongly up-regulated; both fixN genes required for efficient nitrogen fixation according to Wheatley et al. (submitted)
- 2 Cytochrome c3+ [cytosol_0] + Ubiquinol-8 [cytosol_0] -> 2 H+ [extracellular_0] + 2 Cytochrome c2+ [cytosol_0] + Ubiquinone-8 [cytosol_0]. cytochrome C reductase (EC 1.10.2.2), encoded by RL_RS17940 and RL_RS17945 and RL_RS17950. Abundance of all proteins at least 2-fold increased in bacteroid proteome; insertions in petB and petC detrimental for bacteroids according to Wheatley et al. (submitted)

Genes: RL_RS28405, RL_RS28410, RL_RS28415, RL_RS25960, RL_RS25965, RL_RS25970, RL_RS28400, RL_RS25975, RL_RS04835, RL_RS22745, RL_RS04845, RL_RS04840, RL_RS04825, RL_RS22730, RL_RS22735, RL_RS22740, RL_RS04830, RL_RS22720, RL_RS08915, RL_RS08845, RL_RS08905, RL_RS08885, RL_RS08850, RL_RS08875, RL_RS08865, RL_RS08840, RL_RS08895, RL_RS08890, RL_RS08870, RL_RS08880, RL_RS08855, RL_RS08900, RL_RS08910, RL_RS17940, RL_RS17945, RL_RS17950